Biosynthesis of nucleotide sugars - Lactobacillus amylolyticus
KEGG pathway lamy01250
Organism: Lactobacillus amylolyticus (Prokaryotes > Bacteria > Bacilli > Lactobacillus)
Genes are placed on KEGG's reference pathway by orthology. The organism may not use every step.
Class: Pathway map

[UDP-MurNAc biosynthesis, Fru-6P => UDP-MurNAc (module M00995, complete in this genome)]
1. D-Fructose 6-phosphate => D-Glucosamine 6-phosphate. L-Glutamine + D-Fructose 6-phosphate <=> L-Glutamate + D-Glucosamine 6-phosphate (R00768, EC 2.6.1.16). Catalysed by glutamine---fructose-6-phosphate transaminase (isomerizing): B1745_04550.
2. D-Glucosamine 6-phosphate => alpha-D-Glucosamine 1-phosphate. alpha-D-Glucosamine 1-phosphate <=> D-Glucosamine 6-phosphate (R02060, EC 5.4.2.10). Catalysed by phosphoglucosamine mutase: B1745_04555.
3. alpha-D-Glucosamine 1-phosphate => N-Acetyl-alpha-D-glucosamine 1-phosphate. Acetyl-CoA + alpha-D-Glucosamine 1-phosphate <=> CoA + N-Acetyl-alpha-D-glucosamine 1-phosphate (R05332, EC 2.3.1.157). Catalysed by bifunctional UDP-N-acetylglucosamine pyrophosphorylase / glucosamine-1-phosphate N-acetyltransferase: B1745_01055.
4. N-Acetyl-alpha-D-glucosamine 1-phosphate => UDP-N-acetyl-alpha-D-glucosamine. UTP + N-Acetyl-alpha-D-glucosamine 1-phosphate <=> Diphosphate + UDP-N-acetyl-alpha-D-glucosamine (R00416, EC 2.7.7.23). Catalysed by bifunctional UDP-N-acetylglucosamine pyrophosphorylase / glucosamine-1-phosphate N-acetyltransferase: B1745_01055.
5. UDP-N-acetyl-alpha-D-glucosamine => UDP-N-acetyl-3-(1-carboxyvinyl)-D-glucosamine. Phosphoenolpyruvate + UDP-N-acetyl-alpha-D-glucosamine <=> UDP-N-acetyl-3-(1-carboxyvinyl)-D-glucosamine + Orthophosphate (R00660, EC 2.5.1.7). Catalysed by UDP-N-acetylglucosamine 1-carboxyvinyltransferase: B1745_01105.
6. UDP-N-acetyl-3-(1-carboxyvinyl)-D-glucosamine => UDP-N-acetylmuramate. UDP-N-acetylmuramate + NAD+ <=> UDP-N-acetyl-3-(1-carboxyvinyl)-D-glucosamine + NADH + H+ (R03191, EC 1.3.1.98). Catalysed by UDP-N-acetylmuramate dehydrogenase: B1745_04590. Alternatively: UDP-N-acetylmuramate + NADP+ <=> UDP-N-acetyl-3-(1-carboxyvinyl)-D-glucosamine + NADPH + H+ (R03192, EC 1.3.1.98). Catalysed by UDP-N-acetylmuramate dehydrogenase: B1745_04590.

[dTDP-L-Rha biosynthesis, Glc-1P => dTDP-L-Rha (module M00793, complete in this genome)]
1. D-Glucose 1-phosphate => dTDP-glucose. dTTP + D-Glucose 1-phosphate <=> Diphosphate + dTDP-glucose (R02328, EC 2.7.7.24). Catalysed by glucose-1-phosphate thymidylyltransferase: B1745_06250.
2. dTDP-glucose => dTDP-4-oxo-6-deoxy-D-glucose. dTDP-glucose <=> dTDP-4-oxo-6-deoxy-D-glucose + H2O (R06513, EC 4.2.1.46). Catalysed by dTDP-glucose 4,6-dehydratase: B1745_06255.
3. dTDP-4-oxo-6-deoxy-D-glucose <=> dTDP-4-dehydro-beta-L-rhamnose (R06514, EC 5.1.3.13). Catalysed by dTDP-4-dehydrorhamnose 3,5-epimerase: B1745_06245.
4. dTDP-4-dehydro-beta-L-rhamnose => dTDP-L-rhamnose. dTDP-L-rhamnose + NADP+ <=> dTDP-4-dehydro-beta-L-rhamnose + NADPH + H+ (R02777, EC 1.1.1.133). Catalysed by dTDP-4-dehydrorhamnose reductase: B1745_06240.

[UDP-Gal biosynthesis, Gal => UDP-Gal (module M00554, complete in this genome)]
1. alpha-D-Galactose => alpha-D-Galactose 1-phosphate. ATP + alpha-D-Galactose <=> ADP + alpha-D-Galactose 1-phosphate (R01092, EC 2.7.1.6). Catalysed by galactokinase: B1745_02475.
2. alpha-D-Galactose 1-phosphate => UDP-alpha-D-galactose. UDP-glucose + alpha-D-Galactose 1-phosphate <=> D-Glucose 1-phosphate + UDP-alpha-D-galactose (R00955, EC 2.7.7.12). Catalysed by UDPglucose--hexose-1-phosphate uridylyltransferase: B1745_02480.

[UDP-Glc biosynthesis, Glc => UDP-Glc (module M00549, partly present)]
1. alpha-D-Glucose => alpha-D-Glucose 6-phosphate. Reaction R01786 or R02189. No gene is listed for this step.
2. alpha-D-Glucose 6-phosphate => D-Glucose 1-phosphate. D-Glucose 1-phosphate <=> alpha-D-Glucose 6-phosphate (R00959, EC 5.4.2.2). Catalysed by phosphoglucomutase: B1745_04730.
3. D-Glucose 1-phosphate => UDP-glucose. UTP + D-Glucose 1-phosphate <=> Diphosphate + UDP-glucose (R00289, EC 2.7.7.9). Catalysed by UTP--glucose-1-phosphate uridylyltransferase: B1745_05030, B1745_06200.

[Further reactions]
- D-Fructose 6-phosphate <=> D-Mannose 6-phosphate. D-Mannose 6-phosphate <=> D-Fructose 6-phosphate (R00772, EC 5.3.1.8). Catalysed by mannose-6-phosphate isomerase: B1745_04355.
- UDP-N-acetyl-alpha-D-glucosamine <=> UDP-N-acetyl-D-mannosamine (R00420, EC 5.1.3.14). Catalysed by UDP-N-acetylglucosamine 2-epimerase (non-hydrolysing): B1745_05055.
- UDP-glucose <=> UDP-alpha-D-galactose (R00291, EC 5.1.3.2). Catalysed by UDP-glucose 4-epimerase: B1745_02465.
- alpha-D-Glucose 6-phosphate <=> D-Fructose 6-phosphate (R13199, EC 5.3.1.9). Catalysed by glucose-6-phosphate isomerase: pgi (B1745_04325).
- D-Fructose => D-Fructose 6-phosphate. ATP + D-Fructose <=> ADP + D-Fructose 6-phosphate (R00760, EC 2.7.1.4). Catalysed by fructokinase: B1745_00075.

[Modules complete in this genome]
- UDP-Gal biosynthesis, Gal => UDP-Gal (M00554)
- dTDP-L-Rha biosynthesis, Glc-1P => dTDP-L-Rha (M00793)
- UDP-GlcNAc biosynthesis, prokaryotes, Fru-6P => UDP-GlcNAc (M00909)
- UDP-MurNAc biosynthesis, Fru-6P => UDP-MurNAc (M00995)
